Pathway: Glycerolipid metabolism - Metamycoplasma hominis ATCC 27545
KEGG pathway mhom00561
Organism: Metamycoplasma hominis ATCC 27545 (Prokaryotes > Bacteria > Mycoplasmatota > Metamycoplasma)
Projected from a reference pathway through KEGG orthologs, so not all of it need apply to this organism.
Class: Metabolism > Lipid metabolism

[Reactions]
  1-Acyl-sn-glycerol 3-phosphate => Phosphatidate. Phosphatidate + CoA <=> 1-Acyl-sn-glycerol 3-phosphate + Acyl-CoA (R02241, EC 2.3.1.51). Catalysed by 1-acyl-sn-glycerol-3-phosphate acyltransferase: plsC (MLBD4_00195).
  Acyl phosphate + sn-Glycerol 3-phosphate => 1-Acyl-sn-glycerol 3-phosphate. Acyl phosphate + sn-Glycerol 3-phosphate <=> 1-Acyl-sn-glycerol 3-phosphate + Orthophosphate (R12241, EC 2.3.1.275). Catalysed by acyl phosphate:glycerol-3-phosphate acyltransferase: plsY (MLBD4_02550).
  Acyl-[acyl-carrier protein] => Acyl phosphate. Acyl-[acyl-carrier protein] + Orthophosphate <=> Acyl phosphate + Acyl-carrier protein (R12240, EC 2.3.1.274). Catalysed by phosphate acyltransferase: plsX (MLBD4_02785).
